One subsystem of B_fragilis_NCTC9343 (cumbof/muODE), a genome-scale metabolic model of an organism or community that the file does not name: 6 reactions and 6 genes.

1. 1-Deoxy-D-xylulose-5-phosphate pyruvate-lyase (carboxylating), EC 2.2.1.7
   Pyruvate + H+ + Glyceraldehyde3-phosphate → CO2 + 1-deoxy-D-xylulose5-phosphate  (cytosol)
   Genes: NC_003228_3_4043 or NC_003228_3_760

2. thiazole synthase, EC 2.8.1.10
   1-deoxy-D-xylulose5-phosphate + C-terminal Gly-NH-CH(2)-C(O)SH residue + Iminoglycine → 2 H2O + C-terminal Gly-Gly residue + (2R,5Z)-4-methyl-5-[2-(phosphonatooxy)ethylidene]-2,5-dihydro-1,3-thiazole-2-carboxylate  (cytosol)
   Genes: NC_003228_3_2491

3. ATP:[ThiS] adenylyltransferase, EC 2.7.7.73
   ATP + C-terminal Gly-Gly residue → PPi + Adenylated-ThiS-Proteins  (cytosol)
   Genes: NC_003228_3_2495

4. RXN-9788, EC 2.8.1.7
   2 Reducedferredoxin + a ThiI persulfide + Adenylated-ThiS-Proteins → AMP + 2 Oxidizedferredoxin + a [ThiI sulfur-carrier protein]-L-cysteine + C-terminal Gly-NH-CH(2)-C(O)SH residue  (cytosol)
   Genes: NC_003228_3_215

5. RXN-9787, EC 2.8.1.7
   L-Cysteine + a [ThiI sulfur-carrier protein]-L-cysteine → L-Alanine + a ThiI persulfide  (cytosol)
   Genes: NC_003228_3_215

6. 2-iminoacetate synthase, EC 4.1.99.19
   NADPH + S-Adenosyl-L-methionine + L-Tyrosine → H+ + NADP + L-Methionine + 5'-Deoxyadenosine + Iminoglycine + p-Cresol  (cytosol)
   Genes: NC_003228_3_2494

Genes: NC_003228_3_4043, NC_003228_3_760, NC_003228_3_215, NC_003228_3_2495, NC_003228_3_2491, NC_003228_3_2494

Subsystem: thiazole component of thiamine diphosphate biosynthesis I